iBova (maureencarey/paradigm): Glycine, serine and threonine metabolism
Organism: an organism or community that the file does not name
5 reactions.
The model file names no subsystems; reactions are grouped by the subsystem or pathway that their identifiers have in BiGG, VMH, KEGG or MetaCyc, so a group may be only a fragment of its pathway.

- Glycine + H+ + Lipoylprotein → S Aminomethyldihydrolipoylprotein + CO2 in the cytoplasm. Glycine-cleavage complex (EC 1.4.4.2), no gene assigned.
- Dihydrolipoyl carrier protein LarG + NAD+ → H+ + Lipoyl carrier protein LarG + NADH in the cytoplasm. Dihydrolipoamide dehydrogenase, no gene assigned.
- 2-Oxobutanoate + CoA + NAD+ → CO2 + NADH + Propanoyl-CoA in the cytoplasm. 2-Oxobutanoate dehydrogenase, cytosolic, no gene assigned.
- Glycine + H+ + Lipoamide → S aminomethyldihydrolipoamide + CO2 in the cytoplasm. Glycine cleavage complex  lipoamide   mitochondrial (EC 1.4.4.2), no gene assigned.
- S aminomethyldihydrolipoamide + 5,6,7,8-Tetrahydrofolate → Dihydrolipoamide + 5,10-Methylenetetrahydrofolate + Ammonium in the cytoplasm. GCC2 (EC 2.1.2.10), no gene assigned.